Organism: Rattus norvegicus
Category: Metabolic
Propagated by homology from PW022253

Summary
A triglyceride (TG, triacylglycerol, TAG, or triacylglyceride) is an ester derived from glycerol and three fatty acids. Triglycerides are the main constituents of body fat in humans and other animals, as well as vegetable fat. They are also present in the blood to enable the bidirectional transference of adipose fat and blood glucose from the liver, and are a major component of human skin oils. (Wikipedia) De novo biosynthesis of triglycerides is also known as the phosphatidic acid pathway, and it is mainly associated with the liver and adipose tissue. All membrane-localized enzymes are coloured dark green in the image. First, dihydroxyacetone phosphate (or glycerone phosphate) from glycolysis is used by the cytosolic enzyme glycerol-3-phosphate dehydrogenase [NAD(+)] to synthesize sn-glycerol 3-phosphate. Second, the mitochondrial outer membrane enzyme glycerol-3-phosphate acyltransferase esterifies an acyl-group to the sn-1 position of sn-glycerol 3-phosphate to form 1-acyl-sn-glycerol 3-phosphate (lysophosphatidic acid or LPA). The next three steps are localized to the endoplasmic reticulum membrane. The enzyme 1-acyl-sn-glycerol-3-phosphate acyltransferase converts LPA into phosphatidic acid (1,2-diacyl-sn-glycerol 3-phosphate) by esterifying an acyl-group to the sn-2 position of the glycerol backbone. Next, magnesium-dependent phosphatidate phosphatase catalyzes the conversion of phosphatidic acid into diacylglycerol. Last, the enzyme diacylglycerol O-acyltransferase synthesizes triacylglycerol from diacylglycerol and a fatty acyl-CoA.

Reactions among these elements
1. Dihydroxyacetone phosphate + NADH => Glycerol 3-phosphate + NAD; enzyme: Glycerol-3-phosphate dehydrogenase [NAD(+)], cytoplasmic
2. Palmitoleyl-CoA + Glycerol 3-phosphate => Coenzyme A + LysoPA(16:1(9Z)/0:0); enzyme: Glycerol-3-phosphate acyltransferase (Gpat2), glycerol-3-phosphate acyltransferase
3. LysoPA(16:1(9Z)/0:0) + Gondoyl-CoA => Coenzyme A + PA(16:1(9Z)/20:1(11Z)); enzyme: 1-Acyl-sn-glycerol-3-phosphate acyltransferase
4. PA(16:1(9Z)/20:1(11Z)) + Water => DG(16:1(9Z)/20:1(11Z)/0:0) + Phosphate; enzyme: Phosphatidate phosphatase
5. DG(16:1(9Z)/20:1(11Z)/0:0) + α-Linolenoyl-CoA => TG(16:1(9Z)/20:1(11Z)/18:3(9Z,12Z,15Z)) + Coenzyme A; enzyme: Diacylglycerol O-acyltransferase

Proteins
Glycerol-3-phosphate dehydrogenase [NAD(+)], cytoplasmic (Gpd1, Q5I0F4)

Metabolites
Coenzyme A; DG(16:1(9Z)/20:1(11Z)/0:0); Dihydroxyacetone phosphate; Glycerol 3-phosphate; Gondoyl-CoA; Hydrogen Ion; LysoPA(16:1(9Z)/0:0); NAD; NADH; PA(16:1(9Z)/20:1(11Z)); Palmitoleyl-CoA; Phosphate; TG(16:1(9Z)/20:1(11Z)/18:3(9Z,12Z,15Z)); Water; α-Linolenoyl-CoA

Pathway: De Novo Triacylglycerol Biosynthesis TG(16:1(9Z)/20:1(11Z)/18:3(9Z,12Z,15Z)) (PW172495)